One subsystem of KBase model GCF_000025005.1, a genome-scale metabolic model of Thermobaculum terrenum ATCC BAA-798: 26 reactions and 21 genes.
The model file names no subsystems; reactions are grouped by the subsystem or pathway that their identifiers have in BiGG, VMH, KEGG or MetaCyc, so a group may be only a fragment of its pathway.

1. ATP:CMP phosphotransferase, EC 2.7.4.14, 2.7.4.25
   ATP + CMP + H+ <=> ADP + CDP  (cytosol)
   Genes: TTER_RS03430

2. 2'-Deoxycytidine diphosphate:oxidized-thioredoxin 2'-oxidoreductase, EC 1.17.4.1
   CDP + trdrd => H2O + dCDP + trdox  (cytosol)
   Genes: TTER_RS13185 or TTER_RS13180

3. ATP:dCDP phosphotransferase, EC 2.7.4.6
   ATP + dCDP <=> ADP + dCTP  (cytosol)
   Genes: TTER_RS07010

4. dCTP aminohydrolase, EC 3.5.4.13
   H2O + H+ + dCTP => NH3 + dUTP  (cytosol)
   Genes: TTER_RS00410

5. ATP:dUDP phosphotransferase, EC 2.7.4.6
   ATP + dUDP <=> ADP + dUTP  (cytosol)
   Genes: TTER_RS07010

6. dUTP nucleotidohydrolase, EC 3.6.1.19, 3.6.1.23
   H2O + dUTP => PPi + 2 H+ + dUMP  (cytosol)
   Genes: TTER_RS00415

7. 5,10-Methylenetetrahydrofolate:dUMP C-methyltransferase, EC 2.1.1.45
   5-10-Methylenetetrahydrofolate + dUMP => dTMP + Dihydrofolate  (cytosol)

8. ATP:dTMP phosphotransferase, EC 2.7.4.12, 2.7.4.13, 2.7.4.9
   ATP + H+ + dTMP <=> ADP + dTDP  (cytosol)
   Genes: TTER_RS03405

9. ATP:dTDP phosphotransferase, EC 2.7.4.6
   ATP + dTDP <=> ADP + TTP  (cytosol)
   Genes: TTER_RS07010

10. ATP:dCMP phosphotransferase, EC 2.7.4.14, 2.7.4.25
   ATP + H+ + dCMP <=> ADP + dCDP  (cytosol)
   Genes: TTER_RS03430

11. NADPH:oxidized-thioredoxin oxidoreductase, EC 1.6.4.5, 1.8.1.9
   NADPH + H+ + trdox <=> NADP + trdrd  (cytosol)
   Genes: TTER_RS06230

12. 2'-Deoxyuridine 5'-diphosphate:oxidized-thioredoxin 2'-oxidoreductase, EC 1.17.4.1
   UDP + trdrd => H2O + dUDP + trdox  (cytosol)
   Genes: TTER_RS13185 or TTER_RS13180

13. ATP:CDP phosphotransferase, EC 2.7.4.6
   ATP + CDP <=> ADP + CTP  (cytosol)
   Genes: TTER_RS07010

14. UTP:ammonia ligase(ADP-forming), EC 6.3.4.2
   ATP + NH3 + UTP <=> ADP + Phosphate + CTP + 2 H+  (cytosol)
   Genes: TTER_RS00345

15. CTP aminohydrolase, EC 3.5.4.13
   H2O + CTP + H+ => NH3 + UTP  (cytosol)
   Genes: TTER_RS00410

16. UTP:L-glutamine amido-ligase (ADP-forming), EC 6.3.4.2
   H2O + ATP + L-Glutamine + UTP => ADP + Phosphate + L-Glutamate + CTP + 2 H+  (cytosol)
   Genes: TTER_RS00345

17. ATP:UDP phosphotransferase, EC 2.7.4.6
   ATP + UDP <=> ADP + UTP  (cytosol)
   Genes: TTER_RS07010

18. Orotidine-5'-phosphate:diphosphate phospho-alpha-D-ribosyl-transferase, EC 2.4.2.10
   PRPP + Orotate => PPi + H+ + Orotidylic acid  (cytosol)
   Genes: TTER_RS06940

19. orotidine-5'-phosphate carboxy-lyase (UMP-forming), EC 4.1.1.23
   H+ + Orotidylic acid => CO2 + UMP  (cytosol)
   Genes: TTER_RS06565

20. ATP:UMP phosphotransferase, EC 2.7.4.14, 2.7.4.22, 2.7.4.4
   ATP + H+ + UMP => ADP + UDP  (cytosol)

21. (S)-Dihydroorotate amidohydrolase, EC 3.5.2.3
   H2O + S-Dihydroorotate <=> H+ + N-Carbamoyl-L-aspartate  (cytosol)
   Genes: TTER_RS06960

22. ITP:cytidine 5'-phosphotransferase, EC 2.7.1.48
   ITP + Cytidine <=> CMP + H+ + IDP  (cytosol)
   Genes: TTER_RS03430

23. uracil hydro-lyase (adding D-ribose 5-phosphate;pseudouridine-5'-phosphate-forming), EC 3.2.-.-, 4.2.1.70
   Uracil + ribose-5-phosphate => H2O + Pseudouridine 5'-phosphate  (cytosol)
   Genes: (TTER_RS03725 and TTER_RS04575) or (TTER_RS06820 and TTER_RS03435)

24. UMP:diphosphate phospho-alpha-D-ribosyltransferase, EC 2.4.2.9
   Uracil + PRPP => PPi + H+ + UMP  (cytosol)
   Genes: TTER_RS06975 and TTER_RS08920

25. hydrogen-carbonate:L-glutamine amido-ligase (ADP-forming, carbamate-phosphorylating), EC 6.3.5.5
   H2O + 2 ATP + L-Glutamine + H2CO3 => 2 ADP + Phosphate + L-Glutamate + 2 H+ + Carbamoylphosphate  (cytosol)
   Genes: TTER_RS06950 and TTER_RS06955

26. Carbamoyl-phosphate:L-aspartate carbamoyltransferase, EC 2.1.3.2
   L-Aspartate + Carbamoylphosphate => Phosphate + H+ + N-Carbamoyl-L-aspartate  (cytosol)
   Genes: TTER_RS06965

Genes: TTER_RS03430, TTER_RS07010, TTER_RS06565, TTER_RS06940, TTER_RS06960, TTER_RS03725, TTER_RS04575, TTER_RS06820, TTER_RS03435, TTER_RS06975, TTER_RS08920, TTER_RS00345, TTER_RS06965, TTER_RS00410, TTER_RS06950, TTER_RS06955, TTER_RS13185, TTER_RS13180, TTER_RS00415, TTER_RS03405, TTER_RS06230

Subsystem: Pyrimidine metabolism